Organism: Homo sapiens
Category: Metabolic

## Summary
A triglyceride (TG, triacylglycerol, TAG, or triacylglyceride) is an ester derived from glycerol and three fatty acids. Triglycerides are the main constituents of body fat in humans and other animals, as well as vegetable fat. They are also present in the blood to enable the bidirectional transference of adipose fat and blood glucose from the liver, and are a major component of human skin oils. (Wikipedia) De novo biosynthesis of triglycerides is also known as the phosphatidic acid pathway, and it is mainly associated with the liver and adipose tissue. All membrane-localized enzymes are coloured dark green in the image. First, dihydroxyacetone phosphate (or glycerone phosphate) from glycolysis is used by the cytosolic enzyme glycerol-3-phosphate dehydrogenase [NAD(+)] to synthesize sn-glycerol 3-phosphate. Second, the mitochondrial outer membrane enzyme glycerol-3-phosphate acyltransferase esterifies an acyl-group to the sn-1 position of sn-glycerol 3-phosphate to form 1-acyl-sn-glycerol 3-phosphate (lysophosphatidic acid or LPA). The next three steps are localized to the endoplasmic reticulum membrane. The enzyme 1-acyl-sn-glycerol-3-phosphate acyltransferase converts LPA into phosphatidic acid (1,2-diacyl-sn-glycerol 3-phosphate) by esterifying an acyl-group to the sn-2 position of the glycerol backbone. Next, magnesium-dependent phosphatidate phosphatase catalyzes the conversion of phosphatidic acid into diacylglycerol. Last, the enzyme diacylglycerol O-acyltransferase synthesizes triacylglycerol from diacylglycerol and a fatty acyl-CoA.

## Reactions and transport
1. NADH + Dihydroxyacetone phosphate + Hydrogen Ion => NAD + Glycerol 3-phosphate; catalyst: Glycerol-3-phosphate dehydrogenase [NAD(+)], cytoplasmic (GPD1)
2. Palmityl-CoA + Glycerol 3-phosphate => Coenzyme A + LPA(16:0/0:0); catalyst: Glycerol-3-phosphate acyltransferase 1, mitochondrial (GPAM)
3. alpha-Linolenoyl-CoA + LPA(16:0/0:0) => Coenzyme A + PA(16:0/18:3(9Z,12Z,15Z)); catalyst: 1-acyl-sn-glycerol-3-phosphate acyltransferase alpha (AGPAT1)
4. Water + PA(16:0/18:3(9Z,12Z,15Z)) => DG(16:0/18:3(9Z,12Z,15Z)/0:0) + Phosphate; catalyst: Phosphatidate phosphatase LPIN1 (LPIN1)
5. DG(16:0/18:3(9Z,12Z,15Z)/0:0) + Osbondoyl-CoA => Coenzyme A + TG(16:0/18:3(9Z,12Z,15Z)/22:5(4Z,7Z,10Z,13Z,16Z)); catalyst: Diacylglycerol O-acyltransferase 1 (DGAT1)

## Linked pathways
Glycolysis via Dihydroxyacetone phosphate

## Proteins
Glycerol-3-phosphate acyltransferase 1, mitochondrial (GPAM, Q9HCL2); Glycerol-3-phosphate dehydrogenase [NAD(+)], cytoplasmic (GPD1, P21695); 1-acyl-sn-glycerol-3-phosphate acyltransferase alpha (AGPAT1, Q99943); Diacylglycerol O-acyltransferase 1 (DGAT1, O75907); Phosphatidate phosphatase LPIN1 (LPIN1, Q14693)

## Metabolites
Coenzyme A; DG(16:0/18:3(9Z,12Z,15Z)/0:0); Dihydroxyacetone phosphate; Glycerol 3-phosphate; Hydrogen Ion; LPA(16:0/0:0); NAD; NADH; Osbondoyl-CoA; PA(16:0/18:3(9Z,12Z,15Z)); Palmityl-CoA; Phosphate; TG(16:0/18:3(9Z,12Z,15Z)/22:5(4Z,7Z,10Z,13Z,16Z)); Water; alpha-Linolenoyl-CoA

## References
PMID 18238778, PMID 21873652, PMID 16214399, PMID 8944226, PMID 24549054, PMID 7772607, PMID 14702039, PMID 17974005

Pathway: De Novo Triacylglycerol Biosynthesis TG(16:0/18:3(9Z,12Z,15Z)/22:5(4Z,7Z,10Z,13Z,16Z)) (SMP0018113, PW018988)